Pathway: Pentose and glucuronate interconversions - Natrarchaeobaculum sulfurireducens AArc1
KEGG pathway nan00040
Organism: Natrarchaeobaculum sulfurireducens AArc1 (Prokaryotes > Archaea > Methanobacteriota > Natrarchaeobaculum)
Projected from a reference pathway through KEGG orthologs, so not all of it need apply to this organism.
Class: Metabolism > Carbohydrate metabolism

[Reactions]
  UDP-glucose <=> UDP-glucuronate. UDP-glucose + H2O + 2 NAD+ <=> UDP-glucuronate + 2 NADH + 2 H+ (R00286, EC 1.1.1.22). Catalysed by UDPglucose 6-dehydrogenase: AArc1_0899.
  4-Deoxy-L-threo-hex-4-enopyranuronate <=> 5-Dehydro-4-deoxy-D-glucuronate (R13196, EC 4.2.99.25). Catalysed by unsaturated pyranuronate lyase: AArc1_3083.
